One subsystem of Path2Models BMID000000141523, a genome-scale metabolic model of Arcanobacterium haemolyticum (strain ATCC 9345 / DSM 20595 / NBRC 15585 / NCTC 8452 / 11018): 20 reactions and 20 genes.
The model assigns no subsystems; reactions are grouped by the KEGG pathway of their KEGG reaction, so a group may be only a fragment of its pathway. Arrows are two-way because the pipeline did not curate directions.

- H2O + sn-glycero-3-phosphoethanolamine zwitterion <-> H(+) + ethanolamine + sn-glycerol 3-phosphate(2-) in the intracellular. sn-Glycero-3-phosphoethanolamine glycerophosphohydrolase (EC 3.1.4.2, 3.1.4.46), encoded by Arch_0060 or Arch_0350.
- H(+) + sn-glycerol 3-phosphate(2-) + FAD <-> H(+) + FADH2 + glycerone phosphate in the intracellular. sn-Glycerol-3-phosphate:(acceptor) 2-oxidoreductase (EC 1.1.5.3, 1.1.99.5), encoded by Arch_0265 or Arch_0266 or Arch_0267.
- H(+) + NADH(2-) + glycerone phosphate <-> sn-glycerol 3-phosphate(2-) + NAD(+) in the intracellular. sn-Glycerol-3-phosphate:NAD+ 2-oxidoreductase (EC 1.1.1.261, 1.1.1.8, 1.1.1.94), encoded by MetaCyc_GI54_274_MONOMER or MetaCyc_GI54_275_MONOMER or MetaCyc_GI54_276_MONOMER.
- H2O + L-alpha-glycerophosphocholine <-> H(+) + sn-glycerol 3-phosphate(2-) + choline in the intracellular. sn-Glycero-3-phosphocholine glycerophosphohydrolase (EC 3.1.4.2, 3.1.4.46), encoded by Arch_0060 or Arch_0350.
- H(+) + a 1,2-diacyl-sn-glycero-3-phosphocholine + CMP <-> a CDP-diacylglycerol + choline in the intracellular. CDP-diacylglycerol:choline O-phosphatidyltransferase (EC 2.7.8.24), encoded by Arch_0709 or MetaCyc_GI54_732_MONOMER.
- H(+) + diphosphate(3-) + a CDP-diacylglycerol <-> H(+) + a 1,2-diacylglycerol-3-phosphate + CTP(3-) in the intracellular. CTP:phosphatidate cytidyltransferase (EC 2.7.7.41), encoded by Arch_0602 or MetaCyc_GI54_623_MONOMER.
- a 1,2-diacylglycerol-3-phosphate + CoA <-> 1-acyl-sn-glycerol 3-phosphate + acyl-CoA in the intracellular. acyl-CoA:1-acyl-sn-glycerol-3-phosphate 2-O-acyltransferase (EC 2.3.1.51), encoded by Arch_1628.
- CoA + 1-acyl-sn-glycerol 3-phosphate <-> acyl-CoA + sn-glycerol 3-phosphate(2-) in the intracellular. acyl-CoA:sn-glycerol-3-phosphate 1-O-acyltransferase (EC 2.3.1.15), no gene assigned.
- H(+) + CMP + 3-(3-sn-phosphatidyl)-sn-glycerol 1-phosphate <-> a CDP-diacylglycerol + sn-glycerol 3-phosphate(2-) in the intracellular. CDP-diacylglycerol:sn-glycerol-3-phosphate 3-phosphatidyltransferase (EC 2.7.8.5), encoded by Arch_0645 or Arch_0814 or MetaCyc_GI54_666_MONOMER.
- H(+) + CMP + a cardiolipin <-> a CDP-diacylglycerol + sn-glycerol 3-phosphate(2-) in the intracellular. CDP-diacylglycerol:phosphatidylglycerol 3-phosphatidyltransferase (EC 2.7.8.-, 2.7.8.5), encoded by Arch_0418.
- alditol + a cardiolipin <-> 2 sn-glycerol 3-phosphate(2-) in the intracellular. R07390 (EC 2.7.8.-), encoded by Arch_0418.
- H2O + 3-(3-sn-phosphatidyl)-sn-glycerol 1-phosphate <-> sn-glycerol 3-phosphate(2-) + phosphate in the intracellular. Phosphatidylglycerophosphate phosphohydrolase (EC 3.1.3.27), no gene assigned.
- H(+) + NADPH + glycerone phosphate <-> NADP(+) + sn-glycerol 3-phosphate(2-) in the intracellular. sn-Glycerol-3-phosphate:NADP+ 2-oxidoreductase (EC 1.1.1.261, 1.1.1.94), encoded by MetaCyc_GI54_274_MONOMER or MetaCyc_GI54_275_MONOMER or MetaCyc_GI54_276_MONOMER.
- H(+) + a 1,2-diacylglycerol-3-phosphate + ADP <-> ATP + 1,2-diacyl-sn-glycerol in the intracellular. ATP:1,2-diacylglycerol 3-phosphotransferase (EC 2.7.1.107), encoded by MetaCyc_GI54_1813_MONOMER.
- H(+) + choline phosphate + 1,2-diacyl-sn-glycerol <-> a 1,2-diacyl-sn-glycero-3-phosphocholine + H2O in the intracellular. Phosphatidylcholine cholinephosphohydrolase (EC 3.1.4.3), no gene assigned.
- H(+) + fatty acid anion + 1-acylglycerophosphocholine <-> H(+) + a 1,2-diacyl-sn-glycero-3-phosphocholine + H2O in the intracellular. Phosphatidylcholine 2-acylhydrolase (EC 3.1.1.4), encoded by MetaCyc_GI54_584_MONOMER.
- H(+) + 2-acylglycerophosphocholine + fatty acid anion <-> H(+) + a 1,2-diacyl-sn-glycero-3-phosphocholine + H2O in the intracellular. Phosphatidylcholine 1-acylhydrolase (EC 3.1.1.32), no gene assigned.
- H(+) + a 1,2-diacylglycerol-3-phosphate + choline <-> a 1,2-diacyl-sn-glycero-3-phosphocholine + H2O in the intracellular. Phosphatidylcholine phosphatidohydrolase (EC 3.1.4.4), encoded by MetaCyc_GI54_1138_MONOMER.
- H2O + a 1-phosphatidyl-1D-myo-inositol <-> fatty acid anion + 1-acylglycerophosphoinositol in the intracellular. 1-Phosphatidyl-D-myo-inositol 2-acylhydrolase (EC 3.1.1.52), encoded by MetaCyc_GI54_584_MONOMER.
- H2O + sn-glycero-3-phosphoethanolamine zwitterion <-> H(+) + fatty acid anion + 1-acyl-sn-glycero-3-phosphoethanolamine in the intracellular. Phosphatidylethanolamine 2-acylhydrolase (EC 3.1.1.4), encoded by MetaCyc_GI54_584_MONOMER.

Genes: Arch_1628, Arch_0709, MetaCyc_GI54_732_MONOMER, Arch_0060, Arch_0350, Arch_0265, Arch_0266, Arch_0267, Arch_0602, MetaCyc_GI54_623_MONOMER, Arch_0645, Arch_0814, MetaCyc_GI54_666_MONOMER, Arch_0418, MetaCyc_GI54_584_MONOMER, MetaCyc_GI54_1813_MONOMER, MetaCyc_GI54_1138_MONOMER, MetaCyc_GI54_274_MONOMER, MetaCyc_GI54_275_MONOMER, MetaCyc_GI54_276_MONOMER

Subsystem: Glycerophospholipid metabolism